# Novobiocin biosynthesis - Nocardia farcinica NCTC11134
KEGG pathway nfr00401
Organism: Nocardia farcinica NCTC11134 (Prokaryotes > Bacteria > Actinomycetota > Nocardia)
Projected from a reference pathway through KEGG orthologs, so not all of it need apply to this organism.
Only part of this genome's gene assignments is listed here.
Class: Metabolism > Biosynthesis of other secondary metabolites

## Reactions
* L-Tyrosine <=> 3-(4-Hydroxyphenyl)pyruvate. L-Tyrosine + 2-Oxoglutarate <=> 3-(4-Hydroxyphenyl)pyruvate + L-Glutamate (R00734, EC 2.6.1.9). Catalysed by histidinol-phosphate aminotransferase: hisC (ERS450000_02267), cobD (ERS450000_02528), pat_1 (ERS450000_04006), pat_2 (ERS450000_04340).
* Prephenate => 3-(4-Hydroxyphenyl)pyruvate. Prephenate + NAD+ <=> 3-(4-Hydroxyphenyl)pyruvate + CO2 + NADH + H+ (R01728, EC 1.3.1.12). Catalysed by prephenate dehydrogenase: tyrC (ERS450000_03999).
